Fructose and mannose metabolism in Bacteroides fragilis
Subsystem of Bacteroides_fragilis (ChildrenGutMicrobialGEMs), a genome-scale metabolic model of Bacteroides fragilis. It holds 8 reactions.

1. GDP-L-fucose:NADP+ 4-oxidoreductase (3,5-epimerizing), EC 1.1.1.271
   NADP + GDP-L-fucose <-> H+ + NADPH + GDP-4-dehydro-D-rhamnose  (cyrosol)

2. D-Fructose 1-phosphate D-glyceraldehyde-3-phosphate-lyase, EC 4.1.2.13
   D-fructose-1-phosphate <-> Glycerone-phosphate + D-Glyceraldehyde  (cyrosol)

3. L-Fuculose-1-phosphate lactaldehyde-lyase, EC 4.1.2.17
   L-Fuculose1-phosphate <-> Glycerone-phosphate + L-Lactaldehyde  (cyrosol)

4. L-Fucose ketol-isomerase, EC 5.3.1.25
   L-Fucose <-> L-Fuculose  (cyrosol)

5. ATP:L-fuculose 1-phosphotransferase, EC 2.7.1.51
   ATP + L-Fuculose <-> ADP + L-Fuculose1-phosphate  (cyrosol)

6. D-Mannose 6-phosphate 1,6-phosphomutase, EC 5.4.2.8
   D-mannose-6-phosphate <-> D-Mannose1-phosphate  (cyrosol)

7. GDP:D-mannose-1-phosphate guanylyltransferase, EC 2.7.7.22
   GDP + D-Mannose1-phosphate <-> H+ + Phosphate + GDP-mannose  (cyrosol)

8. GDPmannose 4,6-hydro-lyase, EC 4.2.1.47
   GDP-mannose -> H2O + GDP-4-dehydro-D-rhamnose  (cyrosol)